Organism: Escherichia coli O111:H- str. 11128
Category: Metabolic
Propagated by homology from PW001887

Summary:
Pseudouridine is phosphorylated by interacting with atp and a psuK resulting in the release of an ADP, a hydrogen ion and a pseudouridine 5'-phosphate. The latter compound then reacts with water through a pseudouridine 5'-phosphate glycosidase resulting in the release of a uracil and D-ribofuranose 5-phosphate

Pathway: Purine Degradation (PW484306)